Roseibacterium-elongatum (paromita98/RECONSTRUCTION-OF-GENOME-SCALE-METABOLIC-MODEL): NAD phosphorylation and transhydrogenation
Organism: Roseicyclus elongatus
8 reactions and 3 genes.

1. ATP:NAD+ 2'-phosphotransferase (rxn00077_c0), EC 2.7.1.23
   ATP + NAD → H+ + ADP + NADP  (cytosol)
   Genes: NZ_CP004372_1_3521436_3520855

2. NAD(P) transhydrogenase (periplasm) (rxn09295_c0), EC 7.1.1.1, 1.6.1.5
   NADH [cytosol] + NADP [cytosol] + 2 H+ [extracellular space] → 2 H+ [cytosol] + NAD [cytosol] + NADPH [cytosol]
   Genes: NZ_CP004372_1_1955888_1957462 and NZ_CP004372_1_1957485_1958987

3. NAD kinase (GTP) (rxn10056_c0), EC 2.7.1.23
   NAD + GTP → H+ + NADP + GDP  (cytosol)
   Genes: NZ_CP004372_1_3521436_3520855

4. NAD kinase (dATP) (rxn10057_c0), EC 2.7.1.23
   NAD + dATP → H+ + NADP + dADP  (cytosol)
   Genes: NZ_CP004372_1_3521436_3520855

5. NAD kinase (dGTP) (rxn10058_c0), EC 2.7.1.23
   NAD + dGTP → H+ + NADP + dGDP  (cytosol)
   Genes: NZ_CP004372_1_3521436_3520855

6. NAD kinase (dCTP) (rxn10059_c0), EC 2.7.1.23
   NAD + dCTP → H+ + NADP + dCDP  (cytosol)
   Genes: NZ_CP004372_1_3521436_3520855

7. NAD kinase (dTTP) (rxn10060_c0), EC 2.7.1.23
   NAD + TTP → H+ + NADP + dTDP  (cytosol)
   Genes: NZ_CP004372_1_3521436_3520855

8. TRANS-RXN0-277.cp (rxn27378_c0), EC 7.1.1.1, 1.6.1.5
   NADH [cytosol] + NADP [cytosol] + H+ [extracellular space] → H+ [cytosol] + NAD [cytosol] + NADPH [cytosol]
   Genes: NZ_CP004372_1_1955888_1957462 and NZ_CP004372_1_1957485_1958987